735.10 (emmamglass/ProbioticsAndWomensHealth): Fatty acid biosynthesis
Organism: Pseudohaemophilus parahaemolyticus
41 reactions and 13 genes.
The model file names no subsystems; reactions are grouped by the subsystem or pathway that their identifiers have in BiGG, VMH, KEGG or MetaCyc, so a group may be only a fragment of its pathway.
Gene identifiers with a prefix, such as hpaa:E5Q53_04705, appear to be sequence matches in KEGG and can belong to other species.

1. ACCOACr, EC 6.4.1.2
   H2CO3 + ATP + Acetyl-CoA => Malonyl-CoA + ADP + Phosphate + H+  (cytosol)
   Genes: hpaa:E5Q53_04705 or hpaa:E5Q53_06475 or hpaa:E5Q53_06480 or hpaa:E5Q53_09475

2. FabD, EC 2.3.1.39, 2.3.1.85, 2.3.1.86
   H+ + Malonyl-CoA + ACP <=> CoA + Malonyl-acyl-carrierprotein-  (cytosol)
   Genes: hpaa:E5Q53_04565

3. 3-oxo-hexanoyl-[acyl-carrier protein] synthase, EC 2.3.1.179, 2.3.1.180, 2.3.1.41
   Butyryl-ACP + Malonyl-acyl-carrierprotein- <=> CO2 + 3-Oxohexanoyl-[acp] + ACP  (cytosol)
   Genes: hpaa:E5Q53_02320

4. 3-Hydroxyhexanoyl-[Acyl-Carrier Protein] Reductase, EC 1.1.1.100, 2.3.1.85, 2.3.1.86
   NADP + D-3-Hydroxyhexanoyl-[acp] <=> 3-Oxohexanoyl-[acp] + NADPH  (cytosol)
   Genes: hpaa:E5Q53_04560

5. 3-oxoacyl-[acyl-carrier-protein] synthase, EC 2.3.1.179, 2.3.1.180, 2.3.1.41
   Myristoyl-ACP + Malonyl-acyl-carrierprotein- <=> CO2 + 3-oxohexadecanoyl-acp + ACP  (cytosol)
   Genes: hpaa:E5Q53_02320

6. (3R)-3-Hydroxypalmitoyl-[acyl-carrier-protein]:NADP+ oxidoreductase, EC 1.1.1.100, 2.3.1.85, 2.3.1.86
   NADP + 2 H+ + R-3-hydroxypalmitoyl-acyl-carrierprotein- <=> 3-oxohexadecanoyl-acp + NADPH  (cytosol)
   Genes: hpaa:E5Q53_04560

7. 3-oxo-decanoyl-[acyl-carrier protein] synthase, EC 2.3.1.179, 2.3.1.180, 2.3.1.41
   Octanoyl-ACP + Malonyl-acyl-carrierprotein- <=> CO2 + 3-oxodecanoyl-acp + ACP  (cytosol)
   Genes: hpaa:E5Q53_02320

8. (3R)-3-Hydroxydecanoyl-[acyl-carrier-protein]:NADP+ oxidoreductase, EC 1.1.1.100, 2.3.1.85, 2.3.1.86
   NADP + (R)-3-Hydroxydecanoyl-[acyl-carrier protein] <=> 3-oxodecanoyl-acp + NADPH + H+  (cytosol)
   Genes: hpaa:E5Q53_04560

9. Beta-Ketoacyl-Acp Synthetase, EC 2.3.1.179, 2.3.1.180, 2.3.1.41
   Dodecanoyl-ACP + Malonyl-acyl-carrierprotein- <=> CO2 + 3-oxotetradecanoyl-acp + ACP  (cytosol)
   Genes: hpaa:E5Q53_02320

10. 3-Oxo-Meristoyl-[Acyl-Carrier Protein] Reductase, EC 1.1.1.100, 2.3.1.85, 2.3.1.86
   NADP + HMA <=> 3-oxotetradecanoyl-acp + NADPH  (cytosol)
   Genes: hpaa:E5Q53_04560

11. 3-oxo-octanoyl-[acyl-carrier protein] synthase, EC 2.3.1.179, 2.3.1.180, 2.3.1.41
   Hexanoyl-ACP + H+ + Malonyl-acyl-carrierprotein- <=> CO2 + 3-oxooctanoyl-acp + ACP  (cytosol)
   Genes: hpaa:E5Q53_02320

12. (3R)-3-Hydroxyoctanoyl-[acyl-carrier-protein]:NADP+ oxidoreductase, EC 1.1.1.100, 2.3.1.85, 2.3.1.86
   NADP + (R)-3-Hydroxyoctanoyl-[acyl-carrier protein] <=> 3-oxooctanoyl-acp + NADPH + H+  (cytosol)
   Genes: hpaa:E5Q53_04560

13. Acetoacetyl-[Acyl-Carrier Protein] Synthase, EC 2.3.1.179, 2.3.1.180, 2.3.1.41
   Acetyl-ACP + Malonyl-acyl-carrierprotein- <=> CO2 + Acetoacetyl-ACP + ACP  (cytosol)
   Genes: hpaa:E5Q53_02320

14. (3R)-3-Hydroxybutanoyl-[acyl-carrier protein]:NADP+ oxidoreductase, EC 1.1.1.100, 2.3.1.85, 2.3.1.86
   NADP + (R)-3-Hydroxybutanoyl-[acyl-carrier protein] <=> Acetoacetyl-ACP + NADPH  (cytosol)
   Genes: hpaa:E5Q53_04560

15. 3-oxo-dodecanoyl-[acyl-carrier protein] synthase, EC 2.3.1.179, 2.3.1.180, 2.3.1.41
   Decanoyl-ACP + Malonyl-acyl-carrierprotein- <=> CO2 + 3-oxododecanoyl-acp + ACP  (cytosol)
   Genes: hpaa:E5Q53_02320

16. 3-Oxo-Dodecanoyl-[Acyl-Carrier Protein] Reductase, EC 1.1.1.100, 2.3.1.85, 2.3.1.86
   NADP + D-3-Hydroxydodecanoyl-[acp] <=> 3-oxododecanoyl-acp + NADPH  (cytosol)
   Genes: hpaa:E5Q53_04560

17. 3-Oxoacyl-[Acyl-Carrier-Protein] Synthase Homolog, EC 2.3.1.-, 2.3.1.179, 2.3.1.41
   hexadecanoyl-acp + H+ + Malonyl-acyl-carrierprotein- <=> 3-Oxostearoyl-[acp] + CO2 + ACP  (cytosol)
   Genes: hpaa:E5Q53_02320

18. acetyl-CoA:[acyl-carrier-protein] S-acetyltransferase, EC 2.3.1.179, 2.3.1.180, 2.3.1.38
   Acetyl-CoA + ACP <=> CoA + Acetyl-ACP  (cytosol)

19. Fatty-Acid Synthase, EC 2.3.1.85, 2.3.1.86, 4.2.1.58
   (R)-3-Hydroxyoctanoyl-[acyl-carrier protein] <=> (2E)-Octenoyl-[acp] + H2O  (cytosol)
   Genes: hpaa:E5Q53_06550 or apor:DDU33_06290

20. Enoyl-[Acyl-Carrier-Protein] Reductase (Nadph) (N-C8:0), EC 1.3.1.10, 1.3.1.39, 2.3.1.85
   NADPH + H+ + (2E)-Octenoyl-[acp] <=> NADP + Octanoyl-ACP  (cytosol)
   Genes: hpaa:E5Q53_00025

21. Trans Oct-2-Enoyl-[Acp] Reductase, EC 1.3.1.9, 2.3.1.86
   NAD + Octanoyl-ACP <=> NADH + H+ + (2E)-Octenoyl-[acp]  (cytosol)
   Genes: hpaa:E5Q53_00025

22. Fatty-Acid Synthase, EC 2.3.1.85, 2.3.1.86, 4.2.1.58
   D-3-Hydroxyhexanoyl-[acp] <=> (2E)-Hexenoyl-[acp] + H2O  (cytosol)
   Genes: hpaa:E5Q53_06550 or apor:DDU33_06290

23. Enoyl-[Acyl-Carrier-Protein] Reductase (Nadph) (N-C6:0), EC 1.3.1.10, 1.3.1.39, 2.3.1.85
   NADPH + H+ + (2E)-Hexenoyl-[acp] <=> NADP + Hexanoyl-ACP  (cytosol)
   Genes: hpaa:E5Q53_00025

24. Trans Hex-2-Enoyl-[Acp]-Reductase, EC 1.3.1.9, 2.3.1.86
   NAD + Hexanoyl-ACP <=> NADH + H+ + (2E)-Hexenoyl-[acp]  (cytosol)
   Genes: hpaa:E5Q53_00025

25. Fatty-Acid Synthase, EC 2.3.1.85, 2.3.1.86, 4.2.1.58
   (R)-3-Hydroxydecanoyl-[acyl-carrier protein] <=> H2O + H+ + (2E)-Decenoyl-[acp]  (cytosol)
   Genes: hpaa:E5Q53_06550 or apor:DDU33_06290

26. decenoyl-[acyl-carrier-protein] delta2-trans-delta3-cis-isomerase, EC 5.3.3.14
   (2E)-Decenoyl-[acp] <=> cis-3-Decenoyl-[acyl-carrier protein]  (cytosol)
   Genes: hpaa:E5Q53_06550

27. 2enoyl-acp reductase (c10:0), EC 1.3.1.9, 2.3.1.86
   NAD + Decanoyl-ACP <=> NADH + 2 H+ + (2E)-Decenoyl-[acp]  (cytosol)
   Genes: hpaa:E5Q53_00025

28. Enoyl-[Acyl-Carrier-Protein] Reductase (Nadph) (N-C10:0), EC 1.3.1.10, 2.3.1.85
   NADPH + 2 H+ + (2E)-Decenoyl-[acp] <=> NADP + Decanoyl-ACP  (cytosol)
   Genes: hpaa:E5Q53_00025

29. Crotonoyl-[Acyl-Carrier-Protein] Hydratase, EC 4.2.1.58
   (R)-3-Hydroxybutanoyl-[acyl-carrier protein] <=> But-2-enoyl-[acyl-carrier protein] + H2O  (cytosol)
   Genes: hpaa:E5Q53_06550 or apor:DDU33_06290

30. 2enoyl-acp reductase (c4:0), EC 1.3.1.9, 2.3.1.86
   NAD + Butyryl-ACP <=> NADH + 2 H+ + But-2-enoyl-[acyl-carrier protein]  (cytosol)
   Genes: hpaa:E5Q53_00025

31. Enoyl-[Acyl-Carrier-Protein] Reductase (Nadph) (N-C4:0), EC 1.3.1.10
   NADPH + 2 H+ + But-2-enoyl-[acyl-carrier protein] <=> NADP + Butyryl-ACP  (cytosol)
   Genes: hpaa:E5Q53_00025

32. Fatty-Acid Synthase, EC 2.3.1.85, 2.3.1.86, 4.2.1.58
   D-3-Hydroxydodecanoyl-[acp] <=> (2E)-Dodecenoyl-[acp] + H2O  (cytosol)
   Genes: hpaa:E5Q53_06550 or apor:DDU33_06290

33. Trans Dodec-2-Enoyl-[Acp] Reductase, EC 1.3.1.9, 2.3.1.86
   NAD + Dodecanoyl-ACP <=> NADH + 2 H+ + (2E)-Dodecenoyl-[acp]  (cytosol)
   Genes: hpaa:E5Q53_00025

34. Enoyl-[Acyl-Carrier-Protein] Reductase (Nadph) (N-C12:0), EC 1.3.1.10, 1.3.1.39, 2.3.1.85
   NADPH + 2 H+ + (2E)-Dodecenoyl-[acp] <=> NADP + Dodecanoyl-ACP  (cytosol)
   Genes: hpaa:E5Q53_00025

35. Fatty-Acid Synthase, EC 2.3.1.85, 2.3.1.86, 4.2.1.59
   HMA <=> (2E)-Tetradecenoyl-[acp] + H2O  (cytosol)
   Genes: hpaa:E5Q53_06550 or apor:DDU33_06290

36. C-acyltransferase(decarboxylating, oxoacyl- and enoyl-reducing), EC 1.3.1.9, 2.3.1.86
   NAD + Myristoyl-ACP <=> NADH + 2 H+ + (2E)-Tetradecenoyl-[acp]  (cytosol)
   Genes: hpaa:E5Q53_00025

37. C-acyltransferase(decarboxylating, oxoacyl- and enoyl-reducing and, EC 1.3.1.10, 2.3.1.85
   NADP + Myristoyl-ACP <=> NADPH + 2 H+ + (2E)-Tetradecenoyl-[acp]  (cytosol)
   Genes: hpaa:E5Q53_00025

38. Fatty-Acid Synthase, EC 2.3.1.85, 2.3.1.86, 4.2.1.61
   R-3-hydroxypalmitoyl-acyl-carrierprotein- + 2 H+ <=> (2E)-Hexadecenoyl-[acp] + H2O  (cytosol)
   Genes: hpaa:E5Q53_06550 or apor:DDU33_06290

39. Hexadecanoyl-[Acyl-Carrier Protein:Malonyl-Coa, EC 1.3.1.10, 2.3.1.85
   NADPH + H+ + (2E)-Hexadecenoyl-[acp] <=> NADP + hexadecanoyl-acp  (cytosol)
   Genes: hpaa:E5Q53_00025

40. 2enoyl-acp reductase (c16:0), EC 1.3.1.9, 2.3.1.86
   NAD + hexadecanoyl-acp <=> NADH + H+ + (2E)-Hexadecenoyl-[acp]  (cytosol)
   Genes: hpaa:E5Q53_00025

41. Acyl-Coenzyme A Ligase, EC 6.2.1.3
   Palmitate + ATP + CoA => Palmitoyl-CoA + PPi + AMP + H+  (cytosol)
   Genes: bgm:CAL15_20670 or hpaa:E5Q53_09380 or hpaa:E5Q53_08730